Ubiquinone and other terpenoid-quinone biosynthesis in an organism or community that the file does not name
Subsystem of Pseudogracilibacillus_sp_MAG_01_testmultiplegenomes (TheMEMOLab/SalmonMicrobialGenomeAtlas_SMGA), a genome-scale metabolic model of an organism or community that the file does not name. It holds 18 reactions and 8 genes.

reaction | equation | compartment | EC | gene rule | PMID
Hydroxybenzoate octaprenyltransferase | 4-hydroxybenzoate + all-trans-Octaprenyl diphosphate -> 3-Octaprenyl-4-hydroxybenzoate + Diphosphate | cytosol | 2.5.1.39 | - | -
Octaprenyl-hydroxybenzoate decarboxylase | 3-Octaprenyl-4-hydroxybenzoate + proton -> 2-Octaprenylphenol + Carbon dioxide | cytosol | 4.1.1.98 | - | -
R04987 | 2-Octaprenylphenol + proton + Nicotinamide adenine dinucleotide phosphate - reduced + O2 -> 2-Octaprenyl-6-hydroxyphenol + Water + Nicotinamide adenine dinucleotide phosphate | cytosol | - | Pseudogracilibacillus_sp._MAG_01__testmultiplegenomes.RAST.CDS.737 or Pseudogracilibacillus_sp._MAG_01__testmultiplegenomes.RAST.CDS.30 | -
2-octaprenyl-6-hydroxyphenol methylase | 2-Octaprenyl-6-hydroxyphenol + S-Adenosyl-L-methionine -> 2-Octaprenyl-6-methoxyphenol + S-Adenosyl-L-homocysteine + proton | cytosol | 2.1.1.222 | - | -
2-octaprenyl-6-methoxyphenol hydroxylase (anaerobic) | 2-Octaprenyl-6-methoxyphenol + 2 ATP + 3 Water + Nicotinamide adenine dinucleotide -> 2-Octaprenyl-6-methoxy-1,4-benzoquinol + 2 ADP + 3 proton + Nicotinamide adenine dinucleotide - reduced + 2 hydrogenphosphate | cytosol | - | - | -
2-Octaprenyl-6-methoxy-benzoquinol methylase | 2-Octaprenyl-6-methoxy-1,4-benzoquinol + S-Adenosyl-L-methionine -> 2-Octaprenyl-3-methyl-6-methoxy- 1,4-benzoquinol + S-Adenosyl-L-homocysteine + proton | cytosol | 2.1.1.201 | - | -
2-Octaprenyl-3-methyl-6-methoxy-1,4-benzoquinol hydroxylase (anaerobic) | 2-Octaprenyl-3-methyl-6-methoxy- 1,4-benzoquinol + 2 ATP + 3 Water + Nicotinamide adenine dinucleotide -> 2-Octaprenyl-3-methyl-5-hydroxy-6-methoxy-1,4-benzoquinol + 2 ADP + 3 proton + Nicotinamide adenine dinucleotide - reduced + 2 hydrogenphosphate | cytosol | - | - | -
3-Dimethylubiquinonol 3-methyltransferase | 2-Octaprenyl-3-methyl-5-hydroxy-6-methoxy-1,4-benzoquinol + S-Adenosyl-L-methionine -> S-Adenosyl-L-homocysteine + proton + Ubiquinol-8 | cytosol | 2.1.1.64 | - | -
2-Octaprenylphenol hydroxylase (anaerobic) | 2-Octaprenylphenol + 2 ATP + 3 Water + Nicotinamide adenine dinucleotide -> 2-Octaprenyl-6-hydroxyphenol + 2 ADP + 3 proton + Nicotinamide adenine dinucleotide - reduced + 2 hydrogenphosphate | cytosol | - | - | -
isochorismate synthase | chorismate <-> Isochorismate | cytosol | 5.4.4.2 | Pseudogracilibacillus_sp._MAG_01__testmultiplegenomes.RAST.CDS.905 | -
2-succinyl-5-enolpyruvyl-6-hydroxy-3-cyclohexene-1-carboxylic-acid synthase | 2-Oxoglutarate + proton + Isochorismate -> 2-Succinyl-5-enolpyruvyl-6-hydroxy-3-cyclohexene-1-carboxylate + Carbon dioxide | cytosol | - | Pseudogracilibacillus_sp._MAG_01__testmultiplegenomes.RAST.CDS.906 | -
2-succinyl-6-hydroxy-2,4-cyclohexadiene-1-carboxylate synthase | 2-Succinyl-5-enolpyruvyl-6-hydroxy-3-cyclohexene-1-carboxylate -> 2-Succinyl-6-hydroxy-2,4-cyclohexadiene-1-carboxylate + Pyruvate | cytosol | 4.2.99.20 | Pseudogracilibacillus_sp._MAG_01__testmultiplegenomes.RAST.CDS.907 | -
O-succinylbenzoate-CoA synthase | 2-Succinyl-6-hydroxy-2,4-cyclohexadiene-1-carboxylate -> Water + o-Succinylbenzoate | cytosol | 4.2.1.113 | - | -
o-succinylbenzoate-CoA ligase | ATP + Coenzyme A + o-Succinylbenzoate -> AMP + Diphosphate + O-Succinylbenzoyl-CoA | cytosol | 6.2.1.26 | Pseudogracilibacillus_sp._MAG_01__testmultiplegenomes.RAST.CDS.764 | -
1,4-dihydroxy-2-naphthoyl-CoA synthase | proton + O-Succinylbenzoyl-CoA -> 1,4-Dihydroxy-2-naphthoyl-CoA + Water | cytosol | - | Pseudogracilibacillus_sp._MAG_01__testmultiplegenomes.RAST.CDS.908 | -
naphthoate synthase | O-Succinylbenzoyl-CoA -> Coenzyme A + 1,4-Dihydroxy-2-naphthoate | cytosol | 4.1.3.36 | Pseudogracilibacillus_sp._MAG_01__testmultiplegenomes.RAST.CDS.908 | -
1,4-dihydroxy-2-naphthoate octaprenyltransferase | 1,4-Dihydroxy-2-naphthoate + proton + all-trans-Octaprenyl diphosphate -> 2-Demethylmenaquinol 8 + Carbon dioxide + Diphosphate | cytosol | 2.5.1.74 | - | -
S-adenosylmethione:2-demthylmenaquinole methyltransferase (menaquinone 8) | 2-Demethylmenaquinol 8 + S-Adenosyl-L-methionine -> S-Adenosyl-L-homocysteine + proton + Menaquinol 8 | cytosol | 2.1.1.163 | Pseudogracilibacillus_sp._MAG_01__testmultiplegenomes.RAST.CDS.397 | -